Pathway: Fluorobenzoate degradation - Erythrobacter litoralis HTCC2594
KEGG pathway eli00364
Organism: Erythrobacter litoralis HTCC2594 (Prokaryotes > Bacteria > Alphaproteobacteria > Erythrobacter)
Projected from a reference pathway through KEGG orthologs, so not all of it need apply to this organism.
Class: Metabolism > Xenobiotics biodegradation and metabolism

## Reactions
- 5-Fluoromuconolactone => 2-Maleylacetate. 5-Fluoromuconolactone + H2O <=> 2-Maleylacetate + Hydrofluoric acid (R08120, EC 3.1.1.45). Catalysed by carboxymethylenebutenolidase: ELI_13040, ELI_14565.
- 4-Fluoromuconolactone => 2-Maleylacetate. 4-Fluoromuconolactone + H2O <=> 2-Maleylacetate + Hydrofluoric acid (R08121, EC 3.1.1.45). Catalysed by carboxymethylenebutenolidase: ELI_13040, ELI_14565.
